One subsystem of mutant_pgi (IdunBurgos/SteadierCom-Case-Studies), a genome-scale metabolic model of an organism or community that the file does not name: 10 reactions and 37 genes.
The model file names no subsystems; reactions are grouped by the subsystem or pathway that their identifiers have in BiGG, VMH, KEGG or MetaCyc, so a group may be only a fragment of its pathway.

1. Acetyl-CoA synthetase, EC 6.2.1.1
   Acetate + ATP + Coenzyme A => Acetyl-CoA + AMP + Diphosphate  (cytosol)
   Genes: acs

2. Acetaldehyde dehydrogenase (acetylating), EC 1.2.1.10
   Acetaldehyde + Coenzyme A + Nicotinamide adenine dinucleotide <=> Acetyl-CoA + H+ + Nicotinamide adenine dinucleotide - reduced  (cytosol)
   Genes: mhpF or adhE

3. Phosphotransacetylase, EC 2.3.1.8
   Acetyl-CoA + Phosphate <=> Acetyl phosphate + Coenzyme A  (cytosol)
   Genes: pta or eutD

4. Acetate kinase, EC 2.7.2.15, 2.7.2.1
   Acetate + ATP <=> Acetyl phosphate + ADP  (cytosol)
   Genes: ackA or purT or tdcD

5. Pyruvate synthase
   Coenzyme A + 2 Flavodoxin semi oxidized + Pyruvate <=> Acetyl-CoA + CO2 + 2 Flavodoxin reduced + H+  (cytosol)
   Genes: (pfo and fldA) or (pfo and fldB)

6. Alcohol dehydrogenase (ethanol), EC 1.1.1.71, 1.1.1.1
   Ethanol + Nicotinamide adenine dinucleotide <=> Acetaldehyde + H+ + Nicotinamide adenine dinucleotide - reduced  (cytosol)
   Genes: adhE or adhP

7. Oxaloacetate decarboxylase, EC 4.1.1.3, 1.1.1.38, 1.1.1.40
   H+ + Oxaloacetate => CO2 + Pyruvate  (cytosol)
   Genes: eda

8. Pyruvate formate lyase, EC 2.3.1.54
   Coenzyme A + Pyruvate => Acetyl-CoA + Formate  (cytosol)
   Genes: (pflA and pflB) or (pflA and tdcE) or (pflD and pflC) or (pflA and pflB and grcA)

9. Formate-hydrogen lyase
   Formate + H+ => CO2 + Hydrogen  (cytosol)
   Genes: (fdhF and hyfI and hyfG and hyfE and hyfB and hyfC and hyfF and hyfJ and hyfH and hyfD and hyfA) or (fdhF and hycD and hycC and hycB and hycF and hycE and hycG) Closed in the default model.

10. D-lactate dehydrogenase, EC 1.1.1.28
   D-Lactate + Nicotinamide adenine dinucleotide <=> H+ + Nicotinamide adenine dinucleotide - reduced + Pyruvate  (cytosol)
   Genes: ldhA

Genes: mhpF, adhE, acs, pflA, pflB, tdcE, pflD, pflC, grcA, pta, eutD, ackA, purT, tdcD, adhP, eda, fdhF, hyfI, hyfG, hyfE, hyfB, hyfC, hyfF, hyfJ, hyfH, hyfD, hyfA, hycD, hycC, hycB, hycF, hycE, hycG, ldhA, pfo, fldA, fldB

Subsystem: Pyruvate metabolism